A KEGG organism pathway
Organism: Mycobacterium tuberculosis HKBS1 (Prokaryotes > Bacteria > Actinomycetota > Mycobacterium)
Projected from a reference pathway through KEGG orthologs, so not all of it need apply to this organism.

Reaction sequence 1 (genes listed for only part of it)
1. CO2 + D-Ribulose 1,5-bisphosphate => 3-Phospho-D-glycerate. Reaction R00024. No gene is listed for this step.
2. 3-Phospho-D-glycerate => 3-Phospho-D-glyceroyl phosphate. ATP + 3-Phospho-D-glycerate <=> ADP + 3-Phospho-D-glyceroyl phosphate (R01512, EC 2.7.2.3). Catalysed by phosphoglycerate kinase: pgk (HKBS1_1530).
3. 3-Phospho-D-glyceroyl phosphate => D-Glyceraldehyde 3-phosphate. D-Glyceraldehyde 3-phosphate + Orthophosphate + NAD+ <=> 3-Phospho-D-glyceroyl phosphate + NADH + H+ (R01061, EC 1.2.1.12). Catalysed by glyceraldehyde 3-phosphate dehydrogenase (phosphorylating): gap (HKBS1_1529).
4. D-Glyceraldehyde 3-phosphate <=> Glycerone phosphate (R01015, EC 5.3.1.1). Catalysed by triosephosphate isomerase (TIM): tpiA (HKBS1_1531).
5. D-Glyceraldehyde 3-phosphate + Glycerone phosphate => D-Fructose 1,6-bisphosphate. D-Fructose 1,6-bisphosphate <=> Glycerone phosphate + D-Glyceraldehyde 3-phosphate (R01068, EC 4.1.2.13). Catalysed by fructose-bisphosphate aldolase, class II: fba (HKBS1_0379).
6. D-Fructose 1,6-bisphosphate => D-Fructose 6-phosphate. D-Fructose 1,6-bisphosphate + H2O <=> D-Fructose 6-phosphate + Orthophosphate (R00762, EC 3.1.3.11). Catalysed by fructose-1,6-bisphosphatase II: glpX (HKBS1_1167).
7. D-Fructose 6-phosphate + D-Glyceraldehyde 3-phosphate <=> D-Erythrose 4-phosphate + D-Xylulose 5-phosphate (R01067, EC 2.2.1.1). Catalysed by transketolase: tkt (HKBS1_1546).
8. D-Erythrose 4-phosphate + Glycerone phosphate => Sedoheptulose 1,7-bisphosphate. Sedoheptulose 1,7-bisphosphate <=> Glycerone phosphate + D-Erythrose 4-phosphate (R01829, EC 4.1.2.13). Catalysed by fructose-bisphosphate aldolase, class II: fba.
9. From the product of step 7: D-Erythrose 4-phosphate + D-Fructose 6-phosphate => Sedoheptulose 7-phosphate + D-Glyceraldehyde 3-phosphate. Sedoheptulose 7-phosphate + D-Glyceraldehyde 3-phosphate <=> D-Erythrose 4-phosphate + D-Fructose 6-phosphate (R08575, EC 2.2.1.2). Catalysed by transaldolase: tal (HKBS1_1545).
10. From the product of step 8: Sedoheptulose 1,7-bisphosphate => Sedoheptulose 7-phosphate. Reaction R01845. No gene is listed for this step.
11. Sedoheptulose 7-phosphate + D-Glyceraldehyde 3-phosphate <=> D-Ribose 5-phosphate + D-Xylulose 5-phosphate (R01641, EC 2.2.1.1). Catalysed by transketolase: tkt.
12. D-Ribose 5-phosphate <=> D-Ribulose 5-phosphate (R01056, EC 5.3.1.6). Catalysed by ribose 5-phosphate isomerase B: HKBS1_2610.
13. From the product of step 11: D-Xylulose 5-phosphate => D-Ribulose 5-phosphate. D-Ribulose 5-phosphate <=> D-Xylulose 5-phosphate (R01529, EC 5.1.3.1). Catalysed by ribulose-phosphate 3-epimerase: rpe (HKBS1_1502).
14. D-Ribulose 5-phosphate => D-Ribulose 1,5-bisphosphate. Reaction R01523. No gene is listed for this step.

Further reactions
* Oxaloacetate => (S)-Malate. (S)-Malate + NAD+ <=> Oxaloacetate + NADH + H+ (R00342, EC 1.1.1.37). Catalysed by malate dehydrogenase: mdh (HKBS1_1322).
* Pyruvate => Phosphoenolpyruvate. ATP + Pyruvate + Orthophosphate <=> AMP + Phosphoenolpyruvate + Diphosphate (R00206, EC 2.7.9.1). Catalysed by pyruvate, orthophosphate dikinase: ppdK (HKBS1_1195).

The pathway described above: Carbon fixation in photosynthetic organisms - Mycobacterium tuberculosis HKBS1
KEGG pathway mtq00710
Class: Metabolism > Energy metabolism
